One subsystem of AGORA2 Pseudomonas fluorescens WH6, a genome-scale metabolic model of Pseudomonas fluorescens WH6, version 2.01: 11 reactions and 18 genes.
Reactions are grouped by the subsystem they have in other AGORA2 strains.

1. glutamate racemase, EC 5.1.1.3
   D-Glutamate ⇌ L-glutamate  (cytoplasm)
   Genes: PFWH6_RS03590

2. L-Alanine Transaminase, EC 2.6.1.2
   2-Oxoglutarate + L-alanine ⇌ L-glutamate + Pyruvate  (cytoplasm)

3. Glutamine Synthetase, EC 6.3.1.2
   ATP + L-glutamate + Ammonium → ADP + L-glutamine + H+ + phosphate  (cytoplasm)
   Genes: PFWH6_RS27335 or PFWH6_RS01705 or PFWH6_RS10710

4. glutaminase, EC 1.4.1.13, 1.4.7.1, 3.5.1.2, 3.5.1.38, 4.3.3.6, 6.3.4.2, 6.3.5.2, 6.3.5.4, 6.3.5.5
   L-glutamine + H2O → L-glutamate + Ammonium  (cytoplasm)
   Genes: PFWH6_RS16310

5. Glutamate Decarboxylase, EC 4.1.1.15
   L-glutamate + H+ → 4-Aminobutanoate + CO2  (cytoplasm)

6. 4-aminobutyrate transaminase, EC 2.6.1.19
   4-Aminobutanoate + 2-Oxoglutarate → L-glutamate + Succinic semialdehyde  (cytoplasm)
   Genes: PFWH6_RS18340 or PFWH6_RS23585 or PFWH6_RS00990

7. glutamate dehydrogenase (NAD), EC 1.4.1.4
   L-glutamate + H2O + NAD+ → 2-Oxoglutarate + H+ + NADH + Ammonium  (cytoplasm)
   Genes: PFWH6_RS15475

8. glutamate dehydrogenase (NADP), EC 1.4.1.4
   L-glutamate + H2O + NADP+ ⇌ 2-Oxoglutarate + H+ + NADPH + Ammonium  (cytoplasm)
   Genes: PFWH6_RS24495

9. L-Glutamate:NADP+ oxidoreductase (transaminating), EC 1.4.1.13
   2 L-glutamate + NADP+ ⇌ 2-Oxoglutarate + L-glutamine + H+ + NADPH  (cytoplasm)
   Genes: (PFWH6_RS08025 or PFWH6_RS10725 or PFWH6_RS13445 or PFWH6_RS17890 or PFWH6_RS22345 or PFWH6_RS08980) and PFWH6_RS02115

10. 1-pyrroline-5-carboxylate dehydrogenase, EC 1.5.1.12
   1-Pyrroline-5-carboxylate + 2 H2O + NAD+ → L-glutamate + H+ + NADH  (cytoplasm)
   Genes: PFWH6_RS02305

11. 1-pyrroline-5-carboxylate dehydrogenase, EC 1.5.1.12
   L-Glutamate 5-semialdehyde + H2O + NAD+ → L-glutamate + 2 H+ + NADH  (cytoplasm)
   Genes: PFWH6_RS02305

Genes: PFWH6_RS18340, PFWH6_RS23585, PFWH6_RS00990, PFWH6_RS27335, PFWH6_RS01705, PFWH6_RS10710, PFWH6_RS15475, PFWH6_RS24495, PFWH6_RS16310, PFWH6_RS08025, PFWH6_RS10725, PFWH6_RS13445, PFWH6_RS17890, PFWH6_RS22345, PFWH6_RS08980, PFWH6_RS02115, PFWH6_RS03590, PFWH6_RS02305

Subsystem: Glutamate metabolism